SRR9205791.asm1 (Gibbons-Lab/2021_microbiome_course_data): Cofactor and Prosthetic Group Metabolism
Organism: an organism or community that the file does not name
20 reactions and 24 genes.
The model file names no subsystems; reactions are grouped by the subsystem or pathway that their identifiers have in BiGG, VMH, KEGG or MetaCyc, so a group may be only a fragment of its pathway.

1. Alkaline phosphatase (Dihydroneopterin) (AKP1_2)
   2-Amino-4-hydroxy-6-(erythro-1,2,3-trihydroxypropyl)dihydropteridine triphosphate + 3 H2O => Dihydroneopterin + 2 H+ + 3 Phosphate  (cytosol)
   Genes: k141_101_44

2. GTP cyclohydrolase II (GTPCII_1)
   GTP + 3 H2O => 2 5 Diamino 6 hydroxy 4 5 phosphoribosylamino pyrimidine + Formate + 2 H+ + Diphosphate  (cytosol)
   Genes: k141_2_7

3. ATP:GTP 3'-diphosphotransferase (GTPDPK_1), EC 2.7.6.5
   ATP + GTP => AMP + Guanosine 3'-diphosphate 5'-triphosphate + H+  (cytosol)
   Genes: k141_87_116

4. Lipoate-ATP adenylate transferase (LIPATPT_2)
   ATP + H+ + Lipoate => Lipoyl-AMP + Diphosphate  (cytosol)
   Genes: k141_25_28

5. Nicotinamide ribonucleotide phosphohydrolase (NMNHYD_1)
   H2O + NMN => Phosphate + N Ribosylnicotinamide  (cytosol)
   Genes: k141_105_13

6. Purine-nucleoside phosphorylase (PNP_1)
   Phosphate + N Ribosylnicotinamide <=> Nicotinamide + Alpha-D-Ribose 1-phosphate + H+  (cytosol)
   Genes: k141_77_169

7. Nucleotide phosphatase (NP1_1)
   Nicotinate D-ribonucleoside + Phosphate <=> Nicotinate + Alpha-D-Ribose 1-phosphate + H+  (cytosol)
   Genes: k141_77_169

8. Pantothenate synthase (PANTS_1)
   Beta-Alanine + ATP + (R)-Pantoate => AMP + (R)-Pantothenate + Diphosphate + H+  (cytosol)
   Genes: k141_112_151

9. Phosphopantothenate-cysteine ligase (PPNCL2_1)
   D-4'-Phosphopantothenate + CTP + L-Cysteine => N-((R)-4-Phosphopantothenoyl)-L-cysteine + CMP + Diphosphate + H+  (cytosol)
   Genes: k141_16_19

10. Pyridoxal kinase (PYDXK_1)
   ATP + Pyridoxal => ADP + Pyridoxal 5'-phosphate + H+  (cytosol)
   Genes: k141_117_33

11. Riboflavin kinase (RBFK_1)
   ATP + Riboflavin C17H20N4O6 => ADP + FMN C17H19N4O9P + H+  (cytosol)
   Genes: k141_41_28

12. FMN adenylyltransferase (FMNAT_1)
   ATP + FMN C17H19N4O9P + H+ => FAD + Diphosphate  (cytosol)
   Genes: k141_41_28

13. Riboflavin synthase (RBFSa_1)
   4-(1-D-Ribitylamino)-5-aminouracil + 3,4-dihydroxy-2-butanone 4-phosphate => 6,7-Dimethyl-8-(1-D-ribityl)lumazine + 2 H2O + Phosphate  (cytosol)
   Genes: k141_27_21

14. Staphyloferrin A Mediated Iron Acquisition (SMIA1)
   Fe2+ + Staphyloferrin A <=> Iron bound extracellular staphyloferrin A  (extracellular space)
   Genes: k141_114_155

15. Staphyloferrin B Mediated Iron Acquisition (SMIB1)
   Fe2+ + Staphyloferrin B <=> Iron bound extracellular staphyloferrin B  (extracellular space)
   Genes: k141_114_155

16. Superoxide dismutase (SPODM_1)
   2 Superoxide anion + 2 H+ => Hydrogen peroxide + O2  (cytosol)
   Genes: k141_36_11

17. Hydrogen peroxide reductase (thioredoxin) (THIORDXi), EC 1.11.1.15, 1.11.1.16
   Hydrogen peroxide + Reduced thioredoxin => 2 H2O + Oxidized thioredoxin  (cytosol)
   Genes: k141_37_32 or k141_3_53 or k141_42_129 or k141_4_7 or k141_56_126 or (k141_37_32 and k141_3_53) or (k141_37_32 and k141_56_126) or (k141_42_129 and k141_92_60) or (k141_56_126 and k141_92_60) or (k141_37_32 and k141_3_53 and k141_56_126) or (k141_3_52 and k141_3_53 and k141_42_129)

18. Glycine-cleavage complex (GCCa_1)
   GcvH N6-(lipoyl)lysine + Glycine + H+ => CO2 + S-Aminomethyldihydrolipoylprotein (gcvH)  (cytosol)
   Genes: k141_10_51 and k141_41_4

19. Glycine cleavage complex (GCCb_1)
   S-Aminomethyldihydrolipoylprotein (gcvH) + 5,6,7,8-Tetrahydrofolate => Dihydrolipolprotein (gcvH) + 5,10-Methylenetetrahydrofolate + Ammonium  (cytosol)
   Genes: k141_103_6 and k141_41_4

20. Glycine-cleavage complex (GCCc_1)
   Dihydrolipolprotein (gcvH) + NAD+ <=> GcvH N6-(lipoyl)lysine + H+ + NADH  (cytosol)
   Genes: k141_41_4 and k141_68_25